Vitamin B6 metabolism in Atopobium vaginae DSM 15829
Subsystem of AGORA2 Atopobium vaginae DSM 15829, a genome-scale metabolic model of Atopobium vaginae DSM 15829, version 2.01. It holds 5 reactions and 4 genes.

reaction | equation | compartment | EC | gene rule | PMID
Erythrose 4-phosphate dehydrogenase | D-Erythrose 4-phosphate + Water + Nicotinamide adenine dinucleotide ⇌ 4-Phospho-D-erythronate + 2 proton + Nicotinamide adenine dinucleotide - reduced | cytosol | 1.2.1.72 | E3C_RS0105560 | -
Pyridoxine biosynthesis glutamine amidotransferase | Glyceraldehyde 3-phosphate + L-glutamine + D-ribulose 5-phosphate(2-) → L-glutamate + 3 Water + proton + hydrogenphosphate + Pyridoxal 5-phosphate | cytosol | 2.4.2.- | E3C_RS0105430 or E3C_RS0105425 | -
Pyridoxamine Kinase | ATP + Pyridoxamine → ADP + proton + Pyridoxamine 5-phosphate | cytosol | 2.7.1.35 | E3C_RS0103350 | -
Pyridoxal Kinase | ATP + Pyridoxal → ADP + proton + Pyridoxal 5-phosphate | cytosol | 2.7.1.35 | E3C_RS0103350 | -
Pyridoxine Kinase | ATP + Pyridoxine → ADP + proton + Pyridoxine 5-phosphate | cytosol | 2.7.1.35 | E3C_RS0103350 | -